Pathway: Benzoate degradation - Salmonella enterica subsp. enterica serovar Heidelberg 41578
KEGG pathway seeh00362
Organism: Salmonella enterica subsp. enterica serovar Heidelberg 41578 (Prokaryotes > Bacteria > Enterobacteria > Salmonella)
The steps and any description are KEGG's general ones. This genome's genes are matched to them by orthology.
Class: Metabolism > Xenobiotics biodegradation and metabolism

Reactions:
- Cyclohexane-1-carboxylate => trans-4-Hydroxycyclohexanecarboxylate. Cyclohexane-1-carboxylate + 2 Reduced ferredoxin + Oxygen + 2 H+ <=> trans-4-Hydroxycyclohexanecarboxylate + 2 Oxidized ferredoxin + H2O (R13327, EC 1.14.15.40). Catalysed by ferredoxin, 2Fe-2S: SEEH1578_22010.
- 3-Oxoadipyl-CoA => Succinyl-CoA + Acetyl-CoA. Succinyl-CoA + Acetyl-CoA <=> CoA + 3-Oxoadipyl-CoA (R00829, EC 2.3.1.16). Catalysed by acetyl-CoA acyltransferase: fadA (SEEH1578_05990), fadI (SEEH1578_21220).
- 3-Hydroxypimeloyl-CoA => 3-Oxopimeloyl-CoA. 3-Hydroxypimeloyl-CoA + NAD+ <=> 3-Oxopimeloyl-CoA + NADH + H+ (R05305, EC 1.1.1.35). Catalysed by 3-hydroxyacyl-CoA dehydrogenase / enoyl-CoA hydratase / 3-hydroxybutyryl-CoA epimerase: fadJ (SEEH1578_21215); 3-hydroxyacyl-CoA dehydrogenase / enoyl-CoA hydratase / 3-hydroxybutyryl-CoA epimerase / enoyl-CoA isomerase: fadB (SEEH1578_05995).
- 3-Oxopimeloyl-CoA => Glutaryl-CoA. 3-Oxopimeloyl-CoA + CoA <=> Glutaryl-CoA + Acetyl-CoA (R05586, EC 2.3.1.16). Catalysed by acetyl-CoA acyltransferase: fadA, fadI.
- Crotonoyl-CoA => (S)-3-Hydroxybutanoyl-CoA. (S)-3-Hydroxybutanoyl-CoA <=> Crotonoyl-CoA + H2O (R03026, EC 4.2.1.17). Catalysed by 3-hydroxyacyl-CoA dehydrogenase / enoyl-CoA hydratase / 3-hydroxybutyryl-CoA epimerase: fadJ; 3-hydroxyacyl-CoA dehydrogenase / enoyl-CoA hydratase / 3-hydroxybutyryl-CoA epimerase / enoyl-CoA isomerase: fadB.
- Acetoacetyl-CoA => Acetyl-CoA. 2 Acetyl-CoA <=> CoA + Acetoacetyl-CoA (R00238, EC 2.3.1.16, 2.3.1.9). Catalysed by acetyl-CoA C-acetyltransferase: SEEH1578_01150; acetyl-CoA acyltransferase: fadA, fadI.
- Glutaconyl-1-CoA => Crotonoyl-CoA. Glutaconyl-1-CoA <=> Crotonoyl-CoA + CO2 (R03028, EC 1.3.8.6, 7.2.4.5). Catalysed by carboxybiotin decarboxylase: SEEH1578_02855, SEEH1578_09305, SEEH1578_13230.
- 3-Hydroxybenzoate => 2,5-Dihydroxybenzoate. 3-Hydroxybenzoate + Oxygen + NADH + H+ <=> 2,5-Dihydroxybenzoate + NAD+ + H2O (R02589, EC 1.14.13.24). Catalysed by 3-hydroxybenzoate 6-monooxygenase: SEEH1578_20150.
